A KEGG organism pathway
Organism: Xylella fastidiosa Hib4 (Prokaryotes > Bacteria > other Gammaproteobacteria > Xylella)
Derived from the reference map by orthology, which does not show that the pathway is active here.

[Genes]
  ligA (XFHB_11965): NAD-dependent DNA ligase LigA [K01972; EC 6.5.1.2]
  XFHB_01485: DNA helicase [K02314; EC 5.6.2.3]
  XFHB_01750: DNA primase [K02316; EC 2.7.7.101]
  polA (XFHB_10055): DNA polymerase I [K02335; EC 2.7.7.7]
  dnaE (XFHB_00830): DNA polymerase III subunit alpha [K02337; EC 2.7.7.7]
  dnaN (XFHB_00010): DNA polymerase III subunit beta [K02338; EC 2.7.7.7]
  XFHB_00540: DNA polymerase III subunit chi [K02339; EC 2.7.7.7]
  XFHB_08330: DNA polymerase III subunit delta [K02340; EC 2.7.7.7]
  XFHB_02755: DNA polymerase III subunit delta' [K02341; EC 2.7.7.7]
  dnaQ (XFHB_08270): DNA polymerase III subunit epsilon [K02342; EC 2.7.7.7]
  dnaX (XFHB_06285): DNA polymerase III subunit gamma/tau [K02343; EC 2.7.7.7]
  rnhA (XFHB_08275): ribonuclease H [K03469; EC 3.1.26.4]
  XFHB_10305: ribonuclease HII [K03470; EC 3.1.26.4]

Name of this pathway: DNA replication - Xylella fastidiosa Hib4
KEGG pathway xfh03030
Class: Genetic Information Processing > Replication and repair
